TCA cycle III (animals) in an organism or community that the file does not name
Subsystem of output_orthofinder_from_IAI1 (PaulineGHG/aucomana), a genome-scale metabolic model of an organism or community that the file does not name. It holds 8 reactions and 16 genes.

1. 2-oxoglutarate dehydrogenase complex
   2-oxoglutarate + coenzyme A + NAD+ -> succinyl-CoA + CO2 + NADH  (cytosol)
   Genes: (SF0571) or (SF0570)

2. succinyl-CoA synthetase
   succinate + coenzyme A + ATP <-> succinyl-CoA + ADP + phosphate  (cytosol)
   Genes: (SF0568) or (SF0569)

3. fumarate hydratase (fumarase C),aerobic Class II
   (S)-malate <-> H2O + fumarate  (cytosol)
   Genes: (SF1635) or (SF4101) or (SF1634)

4. malate dehydrogenase, NAD(P)-binding
   (S)-malate + NAD+ <-> oxaloacetate + NADH + H+  (cytosol)
   Genes: (SF3276) or (SF1746)

5. 2-methylcitrate synthase
   acetyl-CoA + H2O + oxaloacetate -> citrate + coenzyme A + H+  (cytosol)
   Genes: SF0577

6. aconitate hydratase 1
   citrate <-> cis-aconitate + H2O  (cytosol)
   Genes: (SF1280) or (SF0115)

7. cis-aconitate hydratase
   cis-aconitate + H2O <-> D-threo-isocitrate  (cytosol)
   Genes: (SF1280) or (SF0115)

8. fumarate reductase (anaerobic)
   a ubiquinone + succinate -> an ubiquinol + fumarate  (cytosol)
   Genes: (SF4311) or (SF4312) or (SF0573) or (SF0574)

Genes: SF0571, SF0570, SF1280, SF0115, SF0577, SF1635, SF4101, SF1634, SF3276, SF1746, SF0568, SF0569, SF4311, SF4312, SF0573, SF0574